phospholipid biosynthesis (CL(19:0cycv8c/18:1(9Z)/17:0cycw7c/17:0cycw7c)) (PW001422)

Organism: Escherichia coli K-12 MG1655
Source: ECMDB

Reactions of these enzymes among the pathway's metabolites
1. Dihydroxyacetone phosphate + Hydrogen Ion + NADPH => NADP + Glycerol 3-phosphate; enzyme: Glycerol-3-phosphate dehydrogenase [NAD(P)+] (gpsA)

Proteins
1-acyl-sn-glycerol-3-phosphate acyltransferase (plsC, b3018, P26647); Acyl carrier protein (acpP, b1094, P0A6A8); CDP-diacylglycerol--glycerol-3-phosphate 3-phosphatidyltransferase (pgsA, b1912, P0ABF8); CDP-diacylglycerol--serine O-phosphatidyltransferase (pssA, b2585, P23830); Cardiolipin synthase C (clsC, b1046, P75919); Glycerol-3-phosphate acyltransferase (plsB, b4041, P0A7A7); Glycerol-3-phosphate dehydrogenase [NAD(P)+] (gpsA, b3608, P0A6S7); Phosphatidate cytidylyltransferase (cdsA, b0175, P0ABG1); Phosphatidylglycerophosphatase A (pgpA, b0418, P18200); Phosphatidylglycerophosphatase B (pgpB, b1278, P0A924); Phosphatidylserine decarboxylase proenzyme (psd, b4160, P0A8K1)

Metabolites
CDP-DG(17:0cycw7c/17:0cycw7c); CDP-DG(19:0cycv8c/18:1(9Z)); CL(19:0cycv8c/18:1(9Z)/17:0cycw7c/17:0cycw7c); Carbon dioxide; Coenzyme A; Cytidine monophosphate; Cytidine triphosphate; DG(17:0cycw7c/17:0cycw7c/0:0); DG(19:0cycv8c/18:1(9Z)/0:0); DG(19:1(9Z)/18:1(9Z)/0:0); Dihydroxyacetone phosphate; Ethanolamine; Glycerol 3-phosphate; Hydrogen ion; L-Serine; LPA(18:1(9Z)/0:0); NADP; NADPH; Octadecenoyl-CoA (N-C18:1CoA); PE(17:0cycw7c/17:0cycw7c); PG(19:0cycv8c/18:1(9Z)); PGP(19:0cycv8c/18:1(9Z)); PS(17:0cycw7c/17:0cycw7c); Phosphate; Pyrophosphate; Stearoyl-CoA; Water